Pathway: Ubiquinone and other terpenoid-quinone biosynthesis - Escherichia coli O145:H28 RM13514 (EHEC)
KEGG pathway ecoo00130
Organism: Escherichia coli O145:H28 RM13514 (EHEC) (Prokaryotes > Bacteria > Enterobacteria > Escherichia)
Derived from the reference map by orthology, which does not show that the pathway is active here.
Class: Metabolism > Metabolism of cofactors and vitamins

Ubiquinone (UQ), also called coenzyme Q, and plastoquinone (PQ) are electron carriers in oxidative phosphorylation and photosynthesis, respectively. The quinoid nucleus of ubiquinone is derived from the shikimate pathway; 4-hydroxybenzoate is directly formed from chorismate in bacteria, while it can be formed from either chorismate or tyrosine in yeast. The following biosynthesis of terpenoid moiety involves reactions of prenylation, decarboxylation, and three hydroxylations alternating with three methylations. The order of these reactions are somewhat different between bacteria and yeast. Phylloquinone (vitamin K1), menaquinone (vitamin K2), and tocopherol (vitamin E) are fat-soluble vitamins. Phylloquinone is a compound present in all photosynthetic plants serving as a cofactor for photosystem I-mediated electron transport. Menaquinone is an obligatory component of the electron-transfer pathway in bacteria.

Menaquinone biosynthesis, chorismate (+ polyprenyl-PP) => menaquinol (module M00116, complete in this genome)
(1) Chorismate <=> Isochorismate (R01717, EC 5.4.4.2). Catalysed by isochorismate synthase: entC (ECRM13514_0615); menaquinone-specific isochorismate synthase: menF (ECRM13514_3022).
(2) Isochorismate => 2-Succinyl-5-enolpyruvyl-6-hydroxy-3-cyclohexene-1-carboxylate. Isochorismate + 2-Oxoglutarate <=> 2-Succinyl-5-enolpyruvyl-6-hydroxy-3-cyclohexene-1-carboxylate + CO2 (R08165, EC 2.2.1.9). Catalysed by 2-succinyl-5-enolpyruvyl-6-hydroxy-3-cyclohexene-1-carboxylate synthase: menD (ECRM13514_3021).
(3) 2-Succinyl-5-enolpyruvyl-6-hydroxy-3-cyclohexene-1-carboxylate => (1R,6R)-6-Hydroxy-2-succinylcyclohexa-2,4-diene-1-carboxylate. 2-Succinyl-5-enolpyruvyl-6-hydroxy-3-cyclohexene-1-carboxylate <=> (1R,6R)-6-Hydroxy-2-succinylcyclohexa-2,4-diene-1-carboxylate + Pyruvate (R08166, EC 4.2.99.20). Catalysed by 2-succinyl-6-hydroxy-2,4-cyclohexadiene-1-carboxylate synthase: yfbB (ECRM13514_3020).
(4) (1R,6R)-6-Hydroxy-2-succinylcyclohexa-2,4-diene-1-carboxylate => 2-Succinylbenzoate. 2-Succinylbenzoate + H2O <=> (1R,6R)-6-Hydroxy-2-succinylcyclohexa-2,4-diene-1-carboxylate (R04031, EC 4.2.1.113). Catalysed by o-succinylbenzoate synthase: menC (ECRM13514_3018).
(5) 2-Succinylbenzoate => 2-Succinylbenzoyl-CoA. ATP + 2-Succinylbenzoate + CoA <=> AMP + Diphosphate + 2-Succinylbenzoyl-CoA (R04030, EC 6.2.1.26). Catalysed by o-succinylbenzoate---CoA ligase: menE (ECRM13514_3017).
(6) 2-Succinylbenzoyl-CoA <=> 1,4-Dihydroxy-2-naphthoyl-CoA. 2-Succinylbenzoyl-CoA <=> 1,4-Dihydroxy-2-naphthoyl-CoA + H2O (R07263, EC 4.1.3.36). Catalysed by naphthoate synthase: menB (ECRM13514_3019).
(7) 1,4-Dihydroxy-2-naphthoyl-CoA => 1,4-Dihydroxy-2-naphthoate. 1,4-Dihydroxy-2-naphthoyl-CoA + H2O <=> 1,4-Dihydroxy-2-naphthoate + CoA (R07262, EC 3.1.2.28). Catalysed by 1,4-dihydroxy-2-naphthoyl-CoA hydrolase: ECRM13514_2181.
(8) 1,4-Dihydroxy-2-naphthoate + all-trans-Polyprenyl diphosphate => Demethylmenaquinol. all-trans-Polyprenyl diphosphate + 1,4-Dihydroxy-2-naphthoate <=> Demethylmenaquinol + Diphosphate + CO2 (R10757, EC 2.5.1.74). Catalysed by 1,4-dihydroxy-2-naphthoate polyprenyltransferase: menA (ECRM13514_5046).
(9) Demethylmenaquinol => Menaquinol. Demethylmenaquinol + S-Adenosyl-L-methionine <=> Menaquinol + S-Adenosyl-L-homocysteine (R09736, EC 2.1.1.163). Catalysed by demethylmenaquinone methyltransferase / 2-methoxy-6-polyprenyl-1,4-benzoquinol methylase: ubiE (ECRM13514_4906).

Ubiquinone biosynthesis, prokaryotes, chorismate (+ polyprenyl-PP) => ubiquinol (module M00117, complete in this genome)
(1) Chorismate <=> 4-Hydroxybenzoate. 4-Hydroxybenzoate + Pyruvate <=> Chorismate (R01302, EC 4.1.3.40). Catalysed by chorismate lyase: ubiC (ECRM13514_5174).
(2) 4-Hydroxybenzoate + all-trans-Polyprenyl diphosphate => 4-Hydroxy-3-polyprenylbenzoate. all-trans-Polyprenyl diphosphate + 4-Hydroxybenzoate <=> 4-Hydroxy-3-polyprenylbenzoate + Diphosphate (R05000, EC 2.5.1.39). Catalysed by 4-hydroxybenzoate polyprenyltransferase: ubiA (ECRM13514_5175).
(3) 4-Hydroxy-3-polyprenylbenzoate => 2-Polyprenylphenol. 2-Polyprenylphenol + CO2 <=> 4-Hydroxy-3-polyprenylbenzoate (R04985, EC 4.1.1.98). Catalysed by 4-hydroxy-3-polyprenylbenzoate decarboxylase: yigC (ECRM13514_4914); flavin prenyltransferase: ubiX (ECRM13514_3068), ECRM13514_3590.
(4) 2-Polyprenylphenol => 2-Polyprenyl-6-hydroxyphenol. 2-Polyprenylphenol + NADPH + H+ + Oxygen <=> 2-Polyprenyl-6-hydroxyphenol + NADP+ + H2O (R08768, EC 1.14.13.240). Catalysed by 2-polyprenylphenol 6-hydroxylase: visC (ECRM13514_3765).
(5) 2-Polyprenyl-6-hydroxyphenol => 2-Polyprenyl-6-methoxyphenol. 2-Polyprenyl-6-hydroxyphenol + S-Adenosyl-L-methionine <=> 2-Polyprenyl-6-methoxyphenol + S-Adenosyl-L-homocysteine (R08769, EC 2.1.1.222). Catalysed by 2-polyprenyl-6-hydroxyphenyl methylase / 3-demethylubiquinone-9 3-methyltransferase: ubiG (ECRM13514_2986).
(6) 2-Polyprenyl-6-methoxyphenol => 2-Methoxy-6-all-trans-polyprenyl-1,4-benzoquinol. 2-Polyprenyl-6-methoxyphenol + Oxygen <=> 2-Methoxy-6-all-trans-polyprenyl-1,4-benzoquinol + H2O (R12658, EC 1.14.13.-). Catalysed by 2-octaprenyl-6-methoxyphenol hydroxylase: ubiH (ECRM13514_3766).
(7) 2-Methoxy-6-all-trans-polyprenyl-1,4-benzoquinol => 5-Methoxy-2-methyl-3-(all-trans-polyprenyl)benzene-1,4-diol. S-Adenosyl-L-methionine + 2-Methoxy-6-all-trans-polyprenyl-1,4-benzoquinol <=> S-Adenosyl-L-homocysteine + 5-Methoxy-2-methyl-3-(all-trans-polyprenyl)benzene-1,4-diol (R09737, EC 2.1.1.201). Catalysed by demethylmenaquinone methyltransferase / 2-methoxy-6-polyprenyl-1,4-benzoquinol methylase: ubiE.
(8) 5-Methoxy-2-methyl-3-(all-trans-polyprenyl)benzene-1,4-diol => 3-Demethylubiquinol. 5-Methoxy-2-methyl-3-(all-trans-polyprenyl)benzene-1,4-diol + Reduced acceptor + Oxygen <=> 3-Demethylubiquinol + Acceptor + H2O (R12067, EC 1.14.99.60). Catalysed by 3-demethoxyubiquinol 3-hydroxylase: ubiF (ECRM13514_0687).
(9) 3-Demethylubiquinol => Ubiquinol. S-Adenosyl-L-methionine + 3-Demethylubiquinol <=> S-Adenosyl-L-homocysteine + Ubiquinol (R12657, EC 2.1.1.64). Catalysed by 2-polyprenyl-6-hydroxyphenyl methylase / 3-demethylubiquinone-9 3-methyltransferase: ubiG.

Ubiquinone biosynthesis, O2-independent, prokaryotes, chorismate (+ polyprenyl-PP) => ubiquinol (module M00989, complete in this genome)
(1) Chorismate <=> 4-Hydroxybenzoate. Reaction R01302 (ubiC), as in step 1 of module M00117.
(2) 4-Hydroxybenzoate + all-trans-Polyprenyl diphosphate => 4-Hydroxy-3-polyprenylbenzoate. Reaction R05000 (ubiA), as in step 2 of module M00117.
(3) 4-Hydroxy-3-polyprenylbenzoate => 2-Polyprenylphenol. Reaction R04985 (yigC, ubiX, ECRM13514_3590), as in step 3 of module M00117.
(4) 2-Polyprenylphenol => 2-Polyprenyl-6-hydroxyphenol. 2-Polyprenylphenol + Prephenate + Acceptor <=> 2-Polyprenyl-6-hydroxyphenol + Phenylpyruvate + CO2 + Reduced acceptor (R13439, EC 1.97.1.15). Catalysed by 2-(all-trans-polyprenyl)phenol 6-hydroxylase (prephenate) UbiU: yhbU (ECRM13514_4117); 2-(all-trans-polyprenyl)phenol 6-hydroxylase (prephenate) UbiV: yhbV (ECRM13514_4118).
(5) 2-Polyprenyl-6-hydroxyphenol => 2-Polyprenyl-6-methoxyphenol. Reaction R08769 (ubiG), as in step 5 of module M00117.
(6) 2-Polyprenyl-6-methoxyphenol => 2-Methoxy-6-all-trans-polyprenyl-1,4-benzoquinol. 2-Polyprenyl-6-methoxyphenol + Prephenate + Acceptor <=> 2-Methoxy-6-all-trans-polyprenyl-1,4-benzoquinol + Phenylpyruvate + CO2 + Reduced acceptor (R13440, EC 1.97.1.15). Catalysed by 2-(all-trans-polyprenyl)phenol 6-hydroxylase (prephenate) UbiU: yhbU; 2-(all-trans-polyprenyl)phenol 6-hydroxylase (prephenate) UbiV: yhbV.
(7) 2-Methoxy-6-all-trans-polyprenyl-1,4-benzoquinol => 5-Methoxy-2-methyl-3-(all-trans-polyprenyl)benzene-1,4-diol. Reaction R09737 (ubiE), as in step 7 of module M00117.
(8) 5-Methoxy-2-methyl-3-(all-trans-polyprenyl)benzene-1,4-diol => 3-Demethylubiquinol. 5-Methoxy-2-methyl-3-(all-trans-polyprenyl)benzene-1,4-diol + Prephenate + Acceptor <=> 3-Demethylubiquinol + Phenylpyruvate + CO2 + Reduced acceptor (R13441, EC 1.97.1.15). Catalysed by 2-(all-trans-polyprenyl)phenol 6-hydroxylase (prephenate) UbiU: yhbU; 2-(all-trans-polyprenyl)phenol 6-hydroxylase (prephenate) UbiV: yhbV.
(9) 3-Demethylubiquinol => Ubiquinol. Reaction R12657 (ubiG), as in step 9 of module M00117.

Further reactions
  Phylloquinone => Phylloquinol. Phylloquinone + NADH + H+ <=> Phylloquinol + NAD+ (R03816, EC 1.6.5.2). Catalysed by NAD(P)H dehydrogenase (quinone): wrbA (ECRM13514_1181); NAD(P)H dehydrogenase (quinone): ytfG (ECRM13514_5475).
  Links 2-Polyprenyl-3-methyl-6-methoxy-1,4-benzoquinone and 2-Polyprenyl-3-methyl-5-hydroxy-6-methoxy-1,4-benzoquinone. 2-Polyprenyl-3-methyl-6-methoxy-1,4-benzoquinone + Reduced acceptor + Oxygen <=> 2-Polyprenyl-3-methyl-5-hydroxy-6-methoxy-1,4-benzoquinone + Acceptor + H2O (R08775, EC 1.14.13.-). Catalysed by 3-demethoxyubiquinol 3-hydroxylase: ubiF.
  Menaquinone => Menaquinol. Menaquinone + H+ + NADH <=> Menaquinol + NAD+ (R02964, EC 1.6.5.2). Catalysed by NAD(P)H dehydrogenase (quinone): wrbA; NAD(P)H dehydrogenase (quinone): ytfG.
  2-Polyprenyl-6-methoxyphenol + Oxygen <=> 2-Polyprenyl-6-methoxy-1,4-benzoquinone + H2O (R08773, EC 1.14.13.-). Catalysed by 2-octaprenyl-6-methoxyphenol hydroxylase: ubiH.
  2-Polyprenyl-6-methoxy-1,4-benzoquinone + S-Adenosyl-L-methionine <=> 2-Polyprenyl-3-methyl-6-methoxy-1,4-benzoquinone + S-Adenosyl-L-homocysteine (R08774). Catalysed by demethylmenaquinone methyltransferase / 2-methoxy-6-polyprenyl-1,4-benzoquinol methylase: ubiE.

Other genes on the map
  yhbT (ECRM13514_4116): Putative lipid carrier protein [K24843]

Modules complete in this genome
  Menaquinone biosynthesis, chorismate (+ polyprenyl-PP) => menaquinol (M00116)
  Ubiquinone biosynthesis, prokaryotes, chorismate (+ polyprenyl-PP) => ubiquinol (M00117)
  Ubiquinone biosynthesis, O2-independent, prokaryotes, chorismate (+ polyprenyl-PP) => ubiquinol (M00989)
